AGORA2 Blautia torques ERR1022479: O-glycan degradation
Organism: Blautia torques ERR1022479
15 reactions.

- F1alpha + H2O => Core 6 + D-Galactose in the extracellular space. Beta-galactosidase, mucin-type O-glycans, extracellular (EC 3.2.1.23), no gene assigned.
- Core 6 + H2O => Tn antigen + N-acetyl-D-glucosamine in the extracellular space. N-acetylglucosaminidase, mucin-type O-glycans, extracellular (EC 3.2.1.49), no gene assigned.
- Tn antigen + H2O => protein-linked serine or threonine residue (O-glycosylation site) + N-acetyl-D-galactosamine in the extracellular space. N-acetylgalactosaminidase, mucin-type O-glycans, extracellular (EC 3.2.1.49), no gene assigned.
- Core 8 + H2O => Tn antigen + D-Galactose in the extracellular space. Beta-galactosidase, mucin-type O-glycans, extracellular (EC 3.2.1.23), no gene assigned.
- Core 5 + H2O => Tn antigen + N-acetyl-D-galactosamine in the extracellular space. N-acetylgalactosaminidase, mucin-type O-glycans, extracellular (EC 3.2.1.49), no gene assigned.
- Core 7 + H2O => Tn antigen + N-acetyl-D-galactosamine in the extracellular space. N-acetylgalactosaminidase, mucin-type O-glycans, extracellular (EC 3.2.1.49), no gene assigned.
- GlcNAc-alpha-1,4-Core 2 + H2O => N-acetyl-D-glucosamine + Core 2 in the extracellular space. N-acetylglucosaminidase, mucin-type O-glycans, extracellular (EC 3.2.1.49), no gene assigned.
- Core 2 + H2O => T antigen (core 1) + N-acetyl-D-glucosamine in the extracellular space. N-acetylglucosaminidase, mucin-type O-glycans, extracellular (EC 3.2.1.49), no gene assigned.
- T antigen (core 1) + H2O => Tn antigen + D-Galactose in the extracellular space. Beta-galactosidase, mucin-type O-glycans, extracellular (EC 3.2.1.23), no gene assigned.
- GlcNAc-alpha-1,4-Core 1 + H2O => T antigen (core 1) + N-acetyl-D-glucosamine in the extracellular space. N-acetylglucosaminidase, mucin-type O-glycans, extracellular (EC 3.2.1.49), no gene assigned.
- Core 4 + H2O => N-acetyl-D-glucosamine + Core 3 in the extracellular space. N-acetylglucosaminidase, mucin-type O-glycans, extracellular (EC 3.2.1.49), no gene assigned.
- Core 3 + H2O => Tn antigen + N-acetyl-D-glucosamine in the extracellular space. N-acetylglucosaminidase, mucin-type O-glycans, extracellular (EC 3.2.1.49), no gene assigned.
- H2O + sialyl-Tn antigen => Tn antigen + N-acetylneuraminate in the extracellular space. Sialidase, mucin-type O-glycans, extracellular (EC 3.2.1.18), no gene assigned.
- disialyl-T antigen + H2O => N-acetylneuraminate + sialyl-T antigen in the extracellular space. Sialidase, mucin-type O-glycans, extracellular (EC 3.2.1.18), no gene assigned.
- H2O + sialyl-T antigen => T antigen (core 1) + N-acetylneuraminate in the extracellular space. Sialidase, mucin-type O-glycans, extracellular (EC 3.2.1.18), no gene assigned.